One subsystem of target_model_Cluster24_nrps (kaist-sbml/gem), a genome-scale metabolic model of an organism or community that the file does not name: 3 reactions and 4 genes.

1. L-threo-3-methylaspartate carboxy-aminomethylmutase
   L-Glutamate <-> L-threo-3-Methylaspartate  (cytoplasm)
   Genes: SVEN_RS29825

2. 2-Phosphoglycolate phosphohydrolase
   2-phosphonatoglycolate(3-) + H2O <-> Phosphate + Glycolate  (cytoplasm)
   Genes: SVEN_RS18365 or SVEN_RS19900

3. formate:NAD+ oxidoreductase
   Nicotinamide adenine dinucleotide + Formate <-> CO2 + Nicotinamide adenine dinucleotide - reduced  (cytoplasm)
   Genes: SVEN_RS32340

Genes: SVEN_RS29825, SVEN_RS18365, SVEN_RS19900, SVEN_RS32340

Subsystem: Glyoxylate and dicarboxylate metabolism